One subsystem of AGORA2 Staphylococcus aureus subsp aureus VRS3a, a genome-scale metabolic model of Staphylococcus aureus subsp aureus VRS3a, version 2.01: 3 reactions and 8 genes.

reaction | equation | compartment | EC | gene rule | PMID
Superoxide Dismutase | 2 H+ + 2 superoxide → Hydrogen peroxide + O2 | cytosol | 1.15.1.1 | (MQE_RS11990 or MQE_RS04980) or (MQE_RS04980 or MQE_RS11990) | -
hydrogen peroxide reductase (thioredoxin) | Hydrogen peroxide + Reduced thioredoxin → 2 H2O + Oxidized thioredoxin | cytosol | 1.11.1.7 | MQE_RS08540 or MQE_RS08505 or MQE_RS14125 or MQE_RS16995 or MQE_RS09780 | -
Hydrogen-Peroxide:Hydrogen-Peroxide Oxidoreductase Ec:1.11.1.6 | 2 Hydrogen peroxide → 2 H2O + O2 | cytosol | 1.11.1.6 | MQE_RS10795 | -

Subsystem: ROS detoxification